One subsystem of bin_141 (David-Lee86/min-com-choc), a genome-scale metabolic model of an organism or community that the file does not name: 6 reactions and 8 genes.

1. Carbon-dioxide:L-glutamine amido-ligase (ADP-forming,
   2 ATP + L-glutamine + hydrogencarbonate + H2O → L-glutamate + carbamoyl phosphate + 2 ADP + phosphate + 2 H+  (cytosol)
   Genes: (bin_141_contig5_479543_482146_-) or (bin_141_contig5_482813_484213_-) or (bin_141_contig5_482029_482796_-)

2. Carbamoyl-phosphate:L-aspartate carbamoyltransferase
   L-aspartate + carbamoyl phosphate → H+ + N-carbamoyl-L-aspartate + phosphate  (cytosol)

3. (S)-Dihydroorotate amidohydrolase
   H+ + N-carbamoyl-L-aspartate → (S)-dihydroorotate + H2O  (cytosol)
   Genes: (bin_141_contig5_273746_274222_-) or (bin_141_contig5_274360_274956_-)

4. dihydoorotic acid dehydrogenase (quinone8)
   an electron-transfer quinone + (S)-dihydroorotate → an electron-transfer quinol + orotate  (cytosol)
   Genes: bin_141_contig4_69252_70325_+

5. Orotidine-5'-phosphate:pyrophosphate phosphoribosyltransferase
   5-phospho-α-D-ribose 1-diphosphate + orotate → orotidine 5'-phosphate + diphosphate  (cytosol)
   Genes: (bin_141_contig5_569501_569932_-) or (bin_141_contig5_569929_570381_-)

6. Orotidine-5'-phosphate carboxy-lyase
   H+ + orotidine 5'-phosphate → CO2 + UMP  (cytosol)

Genes: bin_141_contig5_479543_482146_-, bin_141_contig5_482813_484213_-, bin_141_contig5_482029_482796_-, bin_141_contig5_273746_274222_-, bin_141_contig5_274360_274956_-, bin_141_contig4_69252_70325_+, bin_141_contig5_569501_569932_-, bin_141_contig5_569929_570381_-

Subsystem: UMP biosynthesis I